Ascorbate and aldarate metabolism in Lactobacillus sp. HMSC073D04
Subsystem of Lactobacillus sp. HMSC073D04 (Tjmoutinho/Lactobacillus), a genome-scale metabolic model of Lactobacillus sp. HMSC073D04. It holds 3 reactions and 3 genes.
The model file names no subsystems; reactions are grouped by the subsystem or pathway that their identifiers have in BiGG, VMH, KEGG or MetaCyc, so a group may be only a fragment of its pathway.

reaction | equation | compartment | EC | gene rule | PMID
rxn03887_c: galactarate hydro-lyase (5-dehydro-4-deoxy-D-glucarate-forming) | D-Mucic acid -> H2O + 5-Dehydro-4-deoxy-D-glucarate | cytosol | 4.2.1.42 | 1739528_._3_._peg_._1257 | -
rxn07492_c: L-ascorbate 6-phosphate lactonase | H2O + L-Ascorbate 6-phosphate -> 3-keto-L-gulonate-6-phosphate | cytosol | 3.1.1.- | 1739528_._3_._peg_._826 | -
rxn07493_c: rxn07493 | Phosphate + H+ + GDP-L-galactose <-> GDP + L-Galactose 1-phosphate | cytosol | 2.7.7.-, 2.7.7.69 | 1739528_._3_._peg_._2616 | -

Genes: 1739528_._3_._peg_._1257, 1739528_._3_._peg_._826, 1739528_._3_._peg_._2616